bin_10_operams (gzampieri/coco_paper): Valine, leucine, and isoleucine metabolism
Organism: an organism or community that the file does not name
16 reactions and 13 genes.
The model file names no subsystems; reactions are grouped by the subsystem or pathway that their identifiers have in BiGG, VMH, KEGG or MetaCyc, so a group may be only a fragment of its pathway.

1. 3-hydroxyisobutyryl-CoA hydrolase, EC 3.1.2.4
   H2O + (S)-3-Hydroxyisobutyryl-CoA -> CoA + H+ + 3-Hydroxy-2-methylpropanoate  (cytosol)

2. 2-aceto-2-hydroxybutanoate synthase, EC 2.2.1.6
   2-Oxobutanoate + H+ + Pyruvate -> (S)-2-Aceto-2-hydroxybutanoate + CO2  (cytosol)
   Genes: bin_10_operams__2_288 or bin_10_operams__2_289 or (bin_10_operams__2_288 and bin_10_operams__2_289)

3. Ketol-acid reductoisomerase (2-Acetolactate), EC 1.1.1.86
   (S)-2-Aceto-2-hydroxybutanoate + H+ + NADPH <-> (R)-2,3-Dihydroxy-3-methylpentanoate + NADP+  (cytosol)
   Genes: bin_10_operams__2_290

4. Dihydroxy-acid dehydratase (2,3-dihydroxy-3-methylpentanoate), EC 4.2.1.9
   (R)-2,3-Dihydroxy-3-methylpentanoate -> (S)-3-Methyl-2-oxopentanoate + H2O  (cytosol)
   Genes: bin_10_operams__5_113

5. Isoleucine transaminase, EC 2.6.1.42
   2-Oxoglutarate + L-Isoleucine <-> (S)-3-Methyl-2-oxopentanoate + L-Glutamate  (cytosol)
   Genes: bin_10_operams__6_21

6. Leucine transaminase, EC 2.6.1.67
   2-Oxoglutarate + L-Leucine <-> 4-Methyl-2-oxopentanoate + L-Glutamate  (cytosol)
   Genes: bin_10_operams__6_21

7. Valine transaminase, EC 2.6.1.6
   2-Oxoglutarate + L-Valine <-> 3-Methyl-2-oxobutanoate + L-Glutamate  (cytosol)
   Genes: bin_10_operams__6_21

8. 2-isopropylmalate synthase, EC 2.3.3.13
   3-Methyl-2-oxobutanoate + Acetyl-CoA + H2O -> 3-Carboxy-3-hydroxy-4-methylpentanoate + CoA + H+  (cytosol)
   Genes: bin_10_operams__10_2 or bin_10_operams__2_291 or bin_10_operams__5_63

9. 2-isopropylmalate hydratase, EC 4.2.1.33
   2-Isopropylmaleate + H2O <-> 3-Carboxy-3-hydroxy-4-methylpentanoate  (cytosol)
   Genes: bin_10_operams__3_189 or (bin_10_operams__3_188 and bin_10_operams__3_189)

10. Acetolactate synthase, EC 2.2.1.6
   H+ + 2 Pyruvate -> (S)-2-Acetolactate + CO2  (cytosol)
   Genes: bin_10_operams__2_288 or bin_10_operams__2_289 or (bin_10_operams__2_288 and bin_10_operams__2_289)

11. Ketol-acid reductoisomerase (2,3-dihydroxy-3-methylbutanoate), EC 1.1.1.86
   (R)-2,3-Dihydroxy-3-methylbutanoate + NADP+ <-> (S)-2-Acetolactate + H+ + NADPH  (cytosol)
   Genes: bin_10_operams__2_290

12. Acyl CoA dehydrogenase  isobutyryl CoA, EC 1.3.99.2
   O2 + 2 Isobutyryl-CoA -> 2 H2O + 2 2-Methylprop-2-enoyl-CoA  (cytosol)
   Genes: bin_10_operams__17_36 or bin_10_operams__3_158

13. Dihydroxy-acid dehydratase (2,3-dihydroxy-3-methylbutanoate), EC 4.2.1.9
   (R)-2,3-Dihydroxy-3-methylbutanoate -> 3-Methyl-2-oxobutanoate + H2O  (cytosol)
   Genes: bin_10_operams__5_113

14. 3-isopropylmalate dehydrogenase, EC 1.1.1.85
   3-Carboxy-2-hydroxy-4-methylpentanoate + NAD+ -> 3-Carboxy-4-methyl-2-oxopentanoate + H+ + NADH  (cytosol)
   Genes: bin_10_operams__2_292

15. 2-Oxo-4-methyl-3-carboxypentanoate decarboxylation, EC 1.1.1.85
   3-Carboxy-4-methyl-2-oxopentanoate + H+ -> 4-Methyl-2-oxopentanoate + CO2  (cytosol)
   Genes: none (spontaneous)

16. 3-isopropylmalate dehydratase, EC 4.2.1.33
   3-Carboxy-2-hydroxy-4-methylpentanoate <-> 2-Isopropylmaleate + H2O  (cytosol)
   Genes: bin_10_operams__3_189 or (bin_10_operams__3_188 and bin_10_operams__3_189)